blankName (saracardoso/Metabolic_Models): Fatty acid elongation (even-chain)
Organism: Homo sapiens
20 reactions and 15 genes.

reaction | equation | compartment | EC | gene rule | PMID
MAR02190 | H+ + malonyl-CoA + palmitoyl-CoA → 3-oxooctadecanoyl-CoA + CO2 + CoA | cytosol | 2.3.1.199 | ELOVL5 or ELOVL1 or ELOVL4 or ELOVL3 or ELOVL7 or ELOVL6 or ELOVL2 | 16564093, 19505953, 17583696, 12032166, 11567032
MAR02191 | 3-oxooctadecanoyl-CoA + H+ + NADPH → 3-hydroxyoctadecanoyl-CoA + NADP+ | cytosol | 1.1.1.330 | HSD17B12 | 10479480, 12482854
MAR02193 | 3-hydroxyoctadecanoyl-CoA → (2E)-octadecenoyl-CoA + H2O | cytosol | 4.2.1.134 | HACD3 or HIGD2A or HACD1 or HACD4 or HACD2 | 16564093, 4379659
MAR02194 | (2E)-octadecenoyl-CoA + H+ + NADPH → NADP+ + stearoyl-CoA | cytosol | 1.3.1.93 | TECR or TECRL | 12482854, 10479480
MAR02201 | H+ + malonyl-CoA + stearoyl-CoA → 3-oxoeicosanoyl-CoA + CO2 + CoA | cytosol | 2.3.1.199 | ELOVL5 or ELOVL1 or ELOVL4 or ELOVL3 or ELOVL7 or ELOVL6 or ELOVL2 | 10479480
MAR02202 | 3-oxoeicosanoyl-CoA + H+ + NADPH → 3-hydroxyeicosanoyl-CoA + NADP+ | cytosol | 1.1.1.330 | HSD17B12 | 10479480
MAR02203 | 3-hydroxyeicosanoyl-CoA → (2E)-eicosenoyl-CoA + H2O | cytosol | 4.2.1.134 | HACD3 or HIGD2A or HACD1 or HACD4 or HACD2 | 10479480
MAR02204 | (2E)-eicosenoyl-CoA + H+ + NADPH → eicosanoyl-CoA + NADP+ | cytosol | 1.3.1.93 | TECR or TECRL | 10479480
MAR02205 | eicosanoyl-CoA + H+ + malonyl-CoA → 3-oxodocosanoyl-CoA + CO2 + CoA | cytosol | 2.3.1.199 | ELOVL5 or ELOVL1 or ELOVL4 or ELOVL3 or ELOVL7 or ELOVL6 or ELOVL2 | 10479480, 19826053
MAR02208 | 3-oxodocosanoyl-CoA + H+ + NADPH → 3-hydroxydocosanoyl-CoA + NADP+ | cytosol | 1.1.1.330 | HSD17B12 | 10479480
MAR02209 | 3-hydroxydocosanoyl-CoA → (2E)-docosenoyl-CoA + H2O | cytosol | 4.2.1.134 | HACD3 or HIGD2A or HACD1 or HACD4 or HACD2 | 10479480
MAR02210 | (2E)-docosenoyl-CoA + H+ + NADPH → docosanoyl-CoA + NADP+ | cytosol | 1.3.1.93 | TECR or TECRL | 10479480
MAR02211 | docosanoyl-CoA + H+ + malonyl-CoA → 3-oxotetracosanoyl-CoA + CO2 + CoA | cytosol | 2.3.1.199 | ELOVL5 or ELOVL1 or ELOVL4 or ELOVL3 or ELOVL7 or ELOVL6 or ELOVL2 | 10479480
MAR02212 | 3-oxotetracosanoyl-CoA + H+ + NADPH → 3-hydroxytetracosanoyl-CoA + NADP+ | cytosol | 1.1.1.330 | HSD17B12 | 10479480
MAR02213 | 3-hydroxytetracosanoyl-CoA → (2E)-tetracosenoyl-CoA + H2O | cytosol | 4.2.1.134 | HACD3 or HIGD2A or HACD1 or HACD4 or HACD2 | 10479480
MAR02214 | (2E)-tetracosenoyl-CoA + H+ + NADPH → NADP+ + tetracosanoyl-CoA | cytosol | 1.3.1.93 | TECR or TECRL | 10479480
MAR02215 | H+ + malonyl-CoA + tetracosanoyl-CoA → 3-oxohexacosanoyl-CoA + CO2 + CoA | cytosol | 2.3.1.199 | ELOVL5 or ELOVL1 or ELOVL4 or ELOVL3 or ELOVL7 or ELOVL6 or ELOVL2 | 18728184, 16036915
MAR02217 | 3-oxohexacosanoyl-CoA + H+ + NADPH → 3-hydroxyhexacosanoyl-CoA + NADP+ | cytosol | 1.1.1.330 | HSD17B12 | -
MAR02218 | 3-hydroxyhexacosanoyl-CoA → (2E)-hexacosenoyl-CoA + H2O | cytosol | 4.2.1.134 | HACD3 or HIGD2A or HACD1 or HACD4 or HACD2 | -
MAR02219 | (2E)-hexacosenoyl-CoA + H+ + NADPH → hexacosanoyl-CoA + NADP+ | cytosol | 1.3.1.93 | TECR or TECRL | -

Genes: ELOVL5, ELOVL1, ELOVL4, ELOVL3, ELOVL7, ELOVL6, ELOVL2, HSD17B12, HACD3, HIGD2A, HACD1, HACD4, HACD2, TECR, TECRL